ROS detoxification in Pseudomonas aeruginosa LCT PA102
Subsystem of AGORA2 Pseudomonas aeruginosa LCT PA102, a genome-scale metabolic model of Pseudomonas aeruginosa LCT PA102, version 2.01. It holds 3 reactions and 16 genes.
Reactions are grouped by the subsystem they have in other AGORA2 strains.

reaction | equation | compartment | EC | gene rule | PMID
SPODM: Superoxide Dismutase | 2 proton + 2 superoxide → Hydrogen peroxide + O2 | cytoplasm | 1.15.1.1 | W7O_RS0110695 or W7O_RS0110180 or WP_003094005.1 or WP_016852110.1 | -
THIORDXi: hydrogen peroxide reductase (thioredoxin) | Hydrogen peroxide + Reduced thioredoxin → 2 Water + Oxidized thioredoxin | cytoplasm | 1.11.1.7 | W7O_RS0114915 or W7O_RS0109160 or W7O_RS0107925 or WP_003102387.1 or W7O_RS0130390 | -
r0010: Hydrogen-Peroxide:Hydrogen-Peroxide Oxidoreductase Ec:1.11.1.6 | 2 Hydrogen peroxide → 2 Water + O2 | cytoplasm | 1.11.1.6 | WP_003094881.1 or W7O_RS0111465 or W7O_RS0102135 or W7O_RS0101110 or WP_003119166.1 or W7O_RS0120265 or WP_003103909.1 or WP_003094881.1 or W7O_RS0111465 or W7O_RS0102135 or WP_003119166.1 or W7O_RS0101110 or W7O_RS0120265 or WP_003103909.1 | -